One subsystem of Path2Models BMID000000142231, a genome-scale metabolic model of Streptococcus mutans LJ23: 28 reactions and 33 genes.
The model assigns no subsystems; reactions are grouped by the KEGG pathway of their KEGG reaction, so a group may be only a fragment of its pathway. Arrows are two-way because the pipeline did not curate directions.

1. acetyl-CoA:phosphate acetyltransferase, EC 2.3.1.8
   CoA + acetyl phosphate(2-) ⇌ acetyl-CoA(4-) + phosphate  (intracellular)
   Genes: SMULJ23_0989

2. acetyl-CoA:enzyme N6-(dihydrolipoyl)lysine S-acetyltransferase, EC 2.3.1.12
   dihydrolipoylprotein + acetyl-CoA(4-) ⇌ CoA + [Dihydrolipoyllysine-residue acetyltransferase] S-acetyldihydrolipoyllysine  (intracellular)
   Genes: SMULJ23_0107 or SMULJ23_0688 or SMULJ23_0105 or SMULJ23_0106 or SMULJ23_0108 or SMULJ23_0685 or SMULJ23_0686 or SMULJ23_0687

3. R03270, EC 1.2.4.1
   H(+) + [Dihydrolipoyllysine-residue acetyltransferase] S-acetyldihydrolipoyllysine + Thiamine diphosphate ⇌ 2-Hydroxyethyl-ThPP + Enzyme N6-(lipoyl)lysine  (intracellular)
   Genes: SMULJ23_0105 or SMULJ23_0106 or SMULJ23_0686 or SMULJ23_0687 or SMULJ23_0107 or SMULJ23_0108 or SMULJ23_0685 or SMULJ23_0688

4. pyruvate:thiamin diphosphate acetaldehydetransferase (decarboxylating), EC 1.2.4.1, 2.2.1.6, 4.1.1.1
   H(+) + H(+) + pyruvate + Thiamine diphosphate ⇌ CO(2) + 2-Hydroxyethyl-ThPP  (intracellular)
   Genes: SMULJ23_0105 or SMULJ23_0106 or SMULJ23_0686 or SMULJ23_0687 or SMULJ23_0661 or SMULJ23_1735 or SMULJ23_1736 or SMULJ23_0107 or SMULJ23_0108 or SMULJ23_0685 or SMULJ23_0688

5. ATP:oxaloacetate carboxy-lyase (transphosphorylating;phosphoenolpyruvate-forming), EC 4.1.1.49
   CO(2) + ADP + phosphoenolpyruvate ⇌ ATP + oxaloacetate  (intracellular)
   Genes: SMULJ23_0715 or SMULJ23_1291

6. phosphate:oxaloacetate carboxy-lyase (adding phosphate;phosphoenolpyruvate-forming), EC 4.1.1.31
   H(+) + oxaloacetate + phosphate ⇌ CO(2) + H2O + phosphoenolpyruvate  (intracellular)
   Genes: SMULJ23_1291 or SMULJ23_0715

7. oxaloacetate carboxy-lyase (pyruvate-forming), EC 1.1.1.38, 1.1.1.40, 4.1.1.-, 4.1.1.3
   H(+) + oxaloacetate ⇌ CO(2) + pyruvate  (intracellular)
   Genes: SMULJ23_1009 or SMULJ23_1015

8. (S)-malate:NAD+ oxidoreductase (decarboxylating), EC 1.1.1.38, 1.1.1.39, 1.1.1.40, 4.1.1.3
   NAD(+) + (S)-malate ⇌ NADH(2-) + CO(2) + pyruvate  (intracellular)
   Genes: SMULJ23_0115

9. pyruvate:ferredoxin 2-oxidoreductase (CoA-acetylating), EC 1.2.7.-, 1.2.7.1
   H(+) + CO(2) + reduced ferredoxin + acetyl-CoA(4-) ⇌ CoA + oxidized ferredoxin + pyruvate  (intracellular)
   Genes: SMULJ23_0105 or SMULJ23_0106 or SMULJ23_0107 or SMULJ23_0108 or SMULJ23_0685 or SMULJ23_0686 or SMULJ23_0687 or SMULJ23_0688 or SMULJ23_1498 or SMULJ23_1577

10. (S)-Lactate:NAD+ oxidoreductase, EC 1.1.1.27
   H(+) + NADH(2-) + pyruvate ⇌ (S)-lactate + NAD(+)  (intracellular)
   Genes: SMULJ23_0924

11. (S)-Lactate:ferricytochrome-c 2-oxidoreductase, EC 1.1.2.3
   2 H(+) + pyruvate + 2 ferrocytochrome c ⇌ (S)-lactate + 2 ferricytochrome c  (intracellular)
   Genes: SMULJ23_0924

12. (S)-Lactate:oxaloacetate oxidoreductase, EC 1.1.99.7
   pyruvate + (S)-malate ⇌ (S)-lactate + oxaloacetate  (intracellular)
   Genes: SMULJ23_0924

13. GTP:oxaloacetate carboxy-lyase (adding GTP;phosphoenolpyruvate-forming), EC 4.1.1.32
   H(+) + oxaloacetate + GTP ⇌ CO(2) + GDP(2-) + phosphoenolpyruvate  (intracellular)
   Genes: SMULJ23_0715 or SMULJ23_1291

14. ITP:oxaloacetate carboxy-lyase (adding ITP; phosphoenolpyruvate-forming), EC 4.1.1.32, 4.1.1.49
   H(+) + CO(2) + phosphoenolpyruvate + IDP ⇌ ITP(3-) + oxaloacetate  (intracellular)
   Genes: SMULJ23_0715 or SMULJ23_1291

15. Pyruvate:carbon-dioxide ligase (ADP-forming), EC 6.4.1.1
   pyruvate + ATP + bicarbonate ⇌ H(+) + oxaloacetate + ADP + phosphate  (intracellular)
   Genes: SMULJ23_1009 or SMULJ23_1015

16. ATP:pyruvate 2-O-phosphotransferase, EC 2.7.1.40
   pyruvate + ATP ⇌ H(+) + ADP + phosphoenolpyruvate  (intracellular)
   Genes: SMULJ23_0855

17. NTP:pyruvate O2-phosphotransferase, EC 2.7.1.40
   pyruvate + ribonucleoside triphosphate ⇌ ribonucleoside diphosphate + phosphoenolpyruvate  (intracellular)
   Genes: SMULJ23_0855

18. ATP:pyruvate,water phosphotransferase, EC 2.7.9.2
   H2O + pyruvate + ATP ⇌ 2 H(+) + AMP + phosphoenolpyruvate + phosphate  (intracellular)
   Genes: SMULJ23_0855

19. enzyme N6-(dihydrolipoyl)lysine:NAD+ oxidoreductase, EC 1.8.1.4
   H(+) + NADH(2-) + Enzyme N6-(lipoyl)lysine ⇌ dihydrolipoylprotein + NAD(+)  (intracellular)
   Genes: SMULJ23_0108 or SMULJ23_0685 or SMULJ23_0105 or SMULJ23_0106 or SMULJ23_0107 or SMULJ23_0686 or SMULJ23_0687 or SMULJ23_0688

20. acetaldehyde:NAD+ oxidoreductase (CoA-acetylating), EC 1.2.1.10
   H(+) + NADH(2-) + acetyl-CoA(4-) ⇌ CoA + acetaldehyde + NAD(+)  (intracellular)
   Genes: SMULJ23_0123

21. Acetyl-CoA:formate C-acetyltransferase, EC 1.97.1.4, 2.3.1.54
   CoA + pyruvate ⇌ acetyl-CoA(4-) + formate  (intracellular)
   Genes: SMULJ23_1498 or SMULJ23_1577 or SMULJ23_0105 or SMULJ23_0106 or SMULJ23_0107 or SMULJ23_0108 or SMULJ23_0685 or SMULJ23_0686 or SMULJ23_0687 or SMULJ23_0688

22. acetyl-CoA:3-methyl-2-oxobutanoate C-acetyltransferase (thioester-hydrolysing, carboxymethyl-forming), EC 2.3.3.13, 4.1.3.12
   H2O + acetyl-CoA(4-) + 3-methyl-2-oxobutanoate ⇌ H(+) + CoA + (2S)-2-isopropylmalate(2-)  (intracellular)
   Genes: SMULJ23_0719

23. Acetyl-CoA:carbon-dioxide ligase (ADP-forming), EC 6.4.1.2
   H(+) + malonyl-CoA(5-) + ADP + phosphate ⇌ acetyl-CoA(4-) + ATP + bicarbonate  (intracellular)
   Genes: SMULJ23_0400 or SMULJ23_0402 or SMULJ23_0403 or SMULJ23_0404

24. ATP:acetate phosphotransferase, EC 2.7.2.1, 2.7.2.15
   acetyl phosphate(2-) + ADP ⇌ acetate + ATP  (intracellular)
   Genes: SMULJ23_0201

25. Acetyl phosphate phosphohydrolase, EC 3.6.1.7
   H2O + acetyl phosphate(2-) ⇌ H(+) + acetate + phosphate  (intracellular)
   Genes: SMULJ23_0412

26. diphosphate:acetate phosphotransferase, EC 2.7.2.12
   acetyl phosphate(2-) + phosphate ⇌ diphosphate(3-) + acetate  (intracellular)
   Genes: SMULJ23_0201

27. (R)-S-Lactoylglutathione methylglyoxal-lyase (isomerizing), EC 4.4.1.5
   methylglyoxal + glutathione ⇌ (R)-S-lactoylglutathionate(1-)  (intracellular)
   Genes: SMULJ23_0524 or SMULJ23_0932

28. Succinate:ubiquinone oxidoreductase, EC 1.3.5.1
   succinate(2-) + Ubiquinone ⇌ Ubiquinol + fumarate(2-)  (intracellular)
   Genes: SMULJ23_0173 or SMULJ23_0698

Genes: SMULJ23_0105, SMULJ23_0106, SMULJ23_0686, SMULJ23_0687, SMULJ23_0661, SMULJ23_1735, SMULJ23_1736, SMULJ23_0107, SMULJ23_0108, SMULJ23_0685, SMULJ23_0688, SMULJ23_0924, SMULJ23_0855, SMULJ23_0715, SMULJ23_1291, SMULJ23_0719, SMULJ23_0123, SMULJ23_0989, SMULJ23_0201, SMULJ23_0524, SMULJ23_0932, SMULJ23_1009, SMULJ23_1015, SMULJ23_0115, SMULJ23_1498, SMULJ23_1577, SMULJ23_0400, SMULJ23_0402, SMULJ23_0403, SMULJ23_0404, SMULJ23_0412, SMULJ23_0173, SMULJ23_0698

Subsystem: Pyruvate metabolism